PS_utrecht_gapfilled_RCH2-TRHL (NJPBioInfoProjects/bf768_final_project_psimiae_database): Reactions with no subsystem
Organism: an organism or community that the file does not name
30 reactions and 12 genes.

1. DNA replication (rxn13783_c0)
   => DNA replication  (cytosol)
   Genes: PS417_25385 and PS417_22260

2. GramNegativeBiomass auto biomass (bio1_biomass)
   0.200831 L-Aspartate + 0.135407 GTP + 0.0127143 TTP + 0.00280616 Riboflavin + DNA replication + 0.00280616 Cl- + 0.00280616 FMN + 0.00280616 FAD + 0.0193237 dGTP + 0.00280616 BIOT + 0.00280616 Sulfate + 0.00280616 Ca2+ + 0.00280616 ACP + 0.00280616 Pyridoxal phosphate + 0.00280616 NADP + 0.219088 L-Glutamine + 0.00280616 Cu2+ + 0.00280616 Ubiquinone-8 + 0.00280616 fe3 + 0.00280616 5-Methyltetrahydrofolate + 0.120677 L-Tyrosine + 0.00280616 Putrescine + 0.00280616 2-Demethylmenaquinone 8 + 0.0250106 Bactoprenyl diphosphate + 0.352233 L-Valine + 0.00280616 K+ + 0.00280616 GSH + 0.00280616 Tetrahydrofolate + Protein biosynthesis + 0.241799 L-Isoleucine + 0.0841036 CTP + 0.00280616 UDP-N-acetylglucosamine + 0.0250106 Peptidoglycan polymer (n subunits) + 0.0311453 phosphatidylethanolamine dioctadecanoyl + 0.285438 L-Lysine + 0.00280616 Calomide + 0.00280616 Menaquinone 8 + 0.127801 L-Methionine + 0.00280616 NAD + 0.00280616 Mg + 0.0193237 dCTP + 0.00280616 Siroheme + 0.0311453 Stearoylcardiolipin (B. subtilis) + 0.200831 L-Asparagine + 0.211073 L-Threonine + 0.179456 L-Serine + 0.00280616 Spermidine + 0.00280616 Co2+ + 0.50987 Glycine + 0.0250106 core oligosaccharide lipid A + 0.154519 L-Phenylalanine + 0.427934 L-Alanine + 0.184355 L-Proline + 0.0792636 L-Histidine + 0.00280616 Mn2+ + 0.246697 L-Arginine + 0.00280616 S-Adenosyl-L-methionine + 0.0761465 L-Cysteine + 0.00280616 TPP + 0.00280616 10-Formyltetrahydrofolate + 0.0311453 Phosphatidylglycerol dioctadecanoyl + 0.00280616 CoA + 40.1102 ATP + 0.219088 L-Glutamate + RNA transcription + 0.00280616 Fe2+ + 0.0127143 dATP + 0.00280616 Heme + 0.0908319 UTP + 35.5403 H2O + 0.375389 L-Leucine + 0.0472019 L-Tryptophan + 0.00280616 Zn2+ => 40 H+ + 0.484594 PPi + 0.0250106 Peptidoglycan polymer (n-1 subunits) + 40 ADP + 0.00280616 apo-ACP + Biomass + 39.9972 Phosphate + 0.00280616 Dimethylbenzimidazole + 0.00280616 Cobinamide  (cytosol)

3. Peptidoglycan subunit synthesis (rxn10199_c0)
   Undecaprenyl-diphospho-N-acetylmuramoyl--N-acetylglucosamine-L-ala-D-glu-meso-2-6-diaminopimeloyl-D-ala-D-ala + Peptidoglycan polymer (n-1 subunits) => Bactoprenyl diphosphate + Peptidoglycan polymer (n subunits)  (cytosol)

4. Protein biosynthesis (rxn13782_c0)
   => Protein biosynthesis  (cytosol)
   Genes: PS417_06295

5. 3-Oxooctodecanoyl-ACP:malonyl-[acyl-carrier-protein] C-acyltransferase (decarboxylating) (rxn05460_c0), EC 2.3.1.0
   hexadecanoyl-acp + Malonyl-acyl-carrierprotein- => CO2 + ACP + 3-Oxooctodecanoyl-ACP  (cytosol)
   Genes: PS417_13680 and PS417_02045 and PS417_20570 and PS417_08975 and PS417_21430 and PS417_02030 and PS417_02120

6. [Acyl-carrier-protein] acetyltransferase (rxn05457_c0)
   Myristoyl-CoA + ACP => CoA + Myristoyl-ACP  (cytosol)

7. rxn04132 (rxn04132_c0)
   H2O + 5-Hydroxyisourate => CO2 + H+ + (R)-Allantoin  (cytosol)

8. rxn04133 (rxn04133_c0)
   H2O + 5-Hydroxyisourate => CO2 + H+ + Allantoin  (cytosol)

9. RXN-13329 (rxn23589_c0)
   NH3 + Glyoxalate => H2O + Iminoglycine  (cytosol)

10. acetyl-phosphate ammonia:thioredoxin disulfide oxidoreductase(glycine-forming) (rxn11676_c0), EC 1.21.4.2
   Acetylphosphate + H2O + trdox + NH3 => Phosphate + H+ + Glycine + trdrd  (cytosol)

11. Threonine dehydrogenase (rxn13143_c0)
   Acetate + Glycine + 2 H+ + NADH => NAD + L-Threonine + H2O  (cytosol)

12. 2-octaprenylphenol hydroxylase (rxn12225_c0)
   2 2-Octaprenylphenol + O2 => 2 2-Octaprenyl-6-hydroxyphenol  (cytosol)

13. phosphoribosylaminoimidazole carboxylase (ATP-dependent) (rxn10053_c0)
   H2O + CO2 + ATP + AIR => 5'-Phosphoribosyl-4-carboxy-5-aminoimidazole + Phosphate + 2 H+ + ADP  (cytosol)

14. L-aspartate:NAD+ oxidoreductase (deaminating) (rxn04952_c0), EC 1.4.1.21
   H+ + Oxaloacetate + NADH + NH3 => NAD + H2O + L-Aspartate  (cytosol)

15. L-Aspartate:ammonia ligase (ADP-forming) (rxn00339_c0), EC 6.3.1.4
   NH3 + L-Aspartate + ATP => L-Asparagine + H+ + Phosphate + ADP  (cytosol)

16. Glucosamine-6-phosphate deaminase (rxn13141_c0)
   D-fructose-6-phosphate + NH3 => D-Glucosamine1-phosphate + H2O  (cytosol)

17. stearoyl-cardiolipin synthase (rxn10336_c0)
   2 Phosphatidylglycerol dioctadecanoyl => Stearoylcardiolipin (B. subtilis) + Glycerol  (cytosol)

18. Hexadecanoyl-[acyl-carrier protein]:malonyl-CoA  C-acyltransferase (rxn13838_c0)
   Hexadecenoyl-ACP + NADH + H+ => Palmitoyl-ACP + NAD  (cytosol)

19. rxn12008 (rxn12008_c0), EC 2.5.1.-
   all-trans-Heptaprenyl diphosphate + Isopentenyldiphosphate => PPi + Farnesylfarnesylgeraniol + H+  (cytosol)

20. D-ribose aldose-ketose-isomerase (rxn00798_c0), EC 5.3.1.20
   D-Ribose => D-Ribulose  (cytosol)

21. pyruvate ferredoxin oxidoreductase (rxn05938_c0), EC 1.2.7.1
   CoA + Pyruvate + Oxidizedferredoxin => CO2 + Acetyl-CoA + Reducedferredoxin + H+  (cytosol)

22. acetyl-CoA carboxylase carboxyl transferase subunit alpha (rxn11196_c0)
   Acetyl-CoA + CO2 + H2O + ATP => ADP + Phosphate + Malonyl-CoA + 2 H+  (cytosol)

23. rxn00281 (rxn00281_c0), EC 2.3.1.-
   L-Alanine + Acetyl-CoA => 2-Amino-4-oxopentanoate + CoA  (cytosol)

24. sulphite reductase (rxn05902_c0), EC 1.8.7.1
   6 H+ + 3 Reducedferredoxin + Sulfite => H2S + 3 Oxidizedferredoxin + 3 H2O  (cytosol)

25. Hydrogenobyrinate  <=> Hydrogenobyrinate a,c diamide (rxn11544_c0)
   H2O + 2 ATP + 2 L-Glutamine + Hydrogenobyrinate => 2 ADP + PPi + 2 L-Glutamate + H+ + Hydrogenobyrinate diamide  (cytosol)
   Genes: PS417_19700 and PS417_20060

26. para-aminobenzoate synthetase component II (rxn11258_c0)
   Pyruvate + L-Glutamate + H+ + ABEE => Chorismate + L-Glutamine  (cytosol)

27. Methyltransferase (rxn11944_c0), EC 2.1.1.-
   H+ + S-Adenosyl-homocysteine + 5-Methyltetrahydropteroyltri-L-glutamate => S-Adenosyl-L-methionine + Tetrahydropteroyltri-L-glutamate  (cytosol)

28. 5-methyltetrahydropteroyltri-l-glutamate synthesis (rxn12215_c0)
   Tetrahydropteroyltri-L-glutamate + H+ + NADH + L-Serine => Glycine + 5-Methyltetrahydropteroyltri-L-glutamate + NAD + H2O  (cytosol)

29. D-Sedoheptulose-7-phosphate:thiamin diphosphate glycolaldehydetransferase (rxn04678_c0), EC 2.2.1.1
   ribose-5-phosphate + 2-(1,2-Dihydroxyethyl)-TPP => Sedoheptulose7-phosphate + TPP  (cytosol)

30. D-xylulose-5-phosphate:thiamin diphosphate glycolaldehydetransferase (rxn04676_c0), EC 2.2.1.1, 2.2.1.3
   D-Xylulose5-phosphate + TPP => Glyceraldehyde3-phosphate + 2-(1,2-Dihydroxyethyl)-TPP  (cytosol)

Genes: PS417_25385, PS417_22260, PS417_06295, PS417_13680, PS417_02045, PS417_20570, PS417_08975, PS417_21430, PS417_02030, PS417_02120, PS417_19700, PS417_20060